Organism: Homo sapiens
Category: Metabolic

## Steps
1. NADH + Dihydroxyacetone phosphate + Hydrogen Ion => NAD + Glycerol 3-phosphate; catalysed by Glycerol-3-phosphate dehydrogenase [NAD(+)], cytoplasmic (GPD1)
2. Anteisoheneicosanoyl-CoA + Glycerol 3-phosphate => Coenzyme A + LPA(a-21:0/0:0); catalysed by Glycerol-3-phosphate acyltransferase 1, mitochondrial (GPAM)
3. Isooctadecanoyl-CoA + LPA(a-21:0/0:0) => Coenzyme A + PA(a-21:0/i-18:0); catalysed by 1-acyl-sn-glycerol-3-phosphate acyltransferase alpha (AGPAT1)
4. PA(a-21:0/i-18:0) + Water => DG(a-21:0/i-18:0/0:0) + Phosphate; catalysed by Phosphatidate phosphatase LPIN1 (LPIN1)
5. DG(a-21:0/i-18:0/0:0) + Isodocosanoyl-CoA => Coenzyme A + TG(a-21:0/i-18:0/i-22:0); catalysed by Diacylglycerol O-acyltransferase 1 (DGAT1)

## Linked pathways
Glycolysis via Dihydroxyacetone phosphate

## Proteins
Glycerol-3-phosphate acyltransferase 1, mitochondrial (GPAM, Q9HCL2); Glycerol-3-phosphate dehydrogenase [NAD(+)], cytoplasmic (GPD1, P21695); 1-acyl-sn-glycerol-3-phosphate acyltransferase alpha (AGPAT1, Q99943); Diacylglycerol O-acyltransferase 1 (DGAT1, O75907); Phosphatidate phosphatase LPIN1 (LPIN1, Q14693)

## Metabolites
Anteisoheneicosanoyl-CoA; Coenzyme A; DG(a-21:0/i-18:0/0:0); Dihydroxyacetone phosphate; Glycerol 3-phosphate; Hydrogen Ion; Isodocosanoyl-CoA; Isooctadecanoyl-CoA; LPA(a-21:0/0:0); NAD; NADH; PA(a-21:0/i-18:0); Phosphate; TG(a-21:0/i-18:0/i-22:0); Water

## Summary
A triglyceride (TG, triacylglycerol, TAG, or triacylglyceride) is an ester derived from glycerol and three fatty acids. Triglycerides are the main constituents of body fat in humans and other animals, as well as vegetable fat. They are also present in the blood to enable the bidirectional transference of adipose fat and blood glucose from the liver, and are a major component of human skin oils. (Wikipedia) De novo biosynthesis of triglycerides is also known as the phosphatidic acid pathway, and it is mainly associated with the liver and adipose tissue. All membrane-localized enzymes are coloured dark green in the image. First, dihydroxyacetone phosphate (or glycerone phosphate) from glycolysis is used by the cytosolic enzyme glycerol-3-phosphate dehydrogenase [NAD(+)] to synthesize sn-glycerol 3-phosphate. Second, the mitochondrial outer membrane enzyme glycerol-3-phosphate acyltransferase esterifies an acyl-group to the sn-1 position of sn-glycerol 3-phosphate to form 1-acyl-sn-glycerol 3-phosphate (lysophosphatidic acid or LPA). The next three steps are localized to the endoplasmic reticulum membrane. The enzyme 1-acyl-sn-glycerol-3-phosphate acyltransferase converts LPA into phosphatidic acid (1,2-diacyl-sn-glycerol 3-phosphate) by esterifying an acyl-group to the sn-2 position of the glycerol backbone. Next, magnesium-dependent phosphatidate phosphatase catalyzes the conversion of phosphatidic acid into diacylglycerol. Last, the enzyme diacylglycerol O-acyltransferase synthesizes triacylglycerol from diacylglycerol and a fatty acyl-CoA.

## References
PMID 18238778, PMID 21873652, PMID 16214399, PMID 8944226, PMID 24549054, PMID 7772607, PMID 14702039, PMID 17974005

Pathway: De Novo Triacylglycerol Biosynthesis TG(a-21:0/i-18:0/i-22:0) (SMP0038588, PW039492)